bin17.mdl (vicru93/Community-scale-metabolic-modelling-in-AD): Valine, leucine and isoleucine biosynthesis
Organism: an organism or community that the file does not name
6 reactions.
The model file names no subsystems; reactions are grouped by the subsystem or pathway that their identifiers have in BiGG, VMH, KEGG or MetaCyc, so a group may be only a fragment of its pathway.

- H+ + 2-isopropyl-3-oxosuccinate -> CO2 + 4MOP in the cytosol. 2-Oxo-4-methyl-3-carboxypentanoate decarboxylation, no gene assigned. Rhea 25081, 25079; KEGG R01652; MetaNetX MNXR102180.
- H2O + Acetyl-CoA + 3-Methyl-2-oxobutanoate -> 2-Isopropylmalate + CoA + H+ in the cytosol. acetyl-CoA:3-methyl-2-oxobutanoate C-acetyltransferase (thioester-hydrolysing, carboxymethyl-forming) (EC 4.1.3.12, 2.3.3.13), no gene assigned. Rhea 21527, 21525; KEGG R01213; MetaNetX MNXR100879, MNXR132738.
- 2-Aceto-2-hydroxybutanoate -> (R)-3-Hydroxy-3-methyl-2-oxopentanoate in the cytosol. (S)-2-Aceto-2-hydroxybutanoate:NADP+ oxidoreductase (isomerizing) (EC 1.1.1.86, 5.4.99.3), no gene assigned. Rhea 25407; KEGG R05069; MetaNetX MNXR100903, MNXR134507.
- NADPH + H+ + (R)-3-Hydroxy-3-methyl-2-oxopentanoate -> 2,3-Dihydroxy-3-methylvalerate + NADP in the cytosol. (R)-2,3-Dihydroxy-3-methylpentanoate:NADP+ oxidoreductase (isomerizing) (EC 1.1.1.86), no gene assigned. KEGG R05068; MetaNetX MNXR134506, MNXR100905.
- 2,3-Dihydroxy-3-methylvalerate -> H2O + 3MOP in the cytosol. (R)-2,3-Dihydroxy-3-methylpentanoate hydro-lyase (EC 4.2.1.9), no gene assigned. Rhea 27697, 27695; KEGG R05070; MetaNetX MNXR97359, MNXR134508.
- 3MOP + NADH + NH3 + H+ -> H2O + NAD + L-Isoleucine in the cytosol. L-Isoleucine:NAD+ oxidoreductase(deaminating) (EC 1.4.1.9), no gene assigned. Rhea 32962; KEGG R02196; MetaNetX MNXR107368.